A KEGG organism pathway
Organism: Vibrio anguillarum 775 (Prokaryotes > Bacteria > other Gammaproteobacteria > Vibrio)
Projected from a reference pathway through KEGG orthologs, so not all of it need apply to this organism.

Reactions
D-Glucose 1-phosphate => dTDP-glucose. dTTP + D-Glucose 1-phosphate <=> Diphosphate + dTDP-glucose (R02328, EC 2.7.7.24). Catalysed by glucose-1-phosphate thymidylyltransferase: VAA_02477.
dTDP-glucose => dTDP-4-oxo-6-deoxy-D-glucose. dTDP-glucose <=> dTDP-4-oxo-6-deoxy-D-glucose + H2O (R06513, EC 4.2.1.46). Catalysed by dTDP-glucose 4,6-dehydratase: VAA_02476.

The pathway described above: Acarbose and validamycin biosynthesis - Vibrio anguillarum 775
KEGG pathway van00525
Class: Metabolism > Biosynthesis of other secondary metabolites
